Lipopolysaccharide biosynthesis in an organism or community that the file does not name
Subsystem of bin23.mdl (vicru93/Community-scale-metabolic-modelling-in-AD), a genome-scale metabolic model of an organism or community that the file does not name. It holds 12 reactions.
The model file names no subsystems; reactions are grouped by the subsystem or pathway that their identifiers have in BiGG, VMH, KEGG or MetaCyc, so a group may be only a fragment of its pathway.

1. phosphoenolpyruvate:D-arabinose-5-phosphate C-(1-carboxyvinyl)transferase (phosphate-hydrolysing, 2-carboxy-2-oxoethyl-forming), EC 4.1.2.16, 2.5.1.55
   H2O + Phosphoenolpyruvate + D-Arabinose5-phosphate -> 3-Deoxy-D-manno-octulosonate8-phosphate + Phosphate  (cytosol)
   Rhea 14056, 14054; KEGG R03254; MetaNetX MNXR100934

2. 3-Deoxy-D-manno-octulosonate-8-phosphate 8-phosphohydrolase, EC 3.1.3.45
   H2O + 3-Deoxy-D-manno-octulosonate8-phosphate -> KDO + Phosphate  (cytosol)
   Rhea 11503, 11501; KEGG R03350; MetaNetX MNXR100933, MNXR108110

3. CTP:3-deoxy-D-manno-octulosonate cytidylyltransferase, EC 2.7.7.38
   CTP + KDO -> CMP-KDO + PPi + H+  (cytosol)
   Rhea 23449, 23451; KEGG R03351; MetaNetX MNXR108111

4. CMP-3-deoxy-D-manno-oct-2-ulosonate:(KDO)-lipid IVA 3-deoxy-D-manno-oct-2-ulosonate transferase, EC 2.4.99.13
   KDO-lipid IV(A) + CMP-KDO -> CMP + H+ + kdo2-lipid iva  (cytosol)
   Rhea 28065, 28063; KEGG R06285, R05074; MetaNetX MNXR101684

5. Endotoxin Synthesis (lauroyl transferase), EC 2.3.1.-, 2.3.1.241
   kdo2-lipid iva + Dodecanoyl-ACP -> Lauroyl-KDO2-lipid IV(A) + ACP  (cytosol)
   Rhea 28443, 28445; KEGG R05146; MetaNetX MNXR109353, MNXR116017

6. CMP-3-deoxy-D-manno-oct-2-ulosonate:lipid IVA 3-deoxy-D-manno-oct-2-ulosonate transferase, EC 2.4.99.12
   CMP-KDO + Lipid IV(A) -> CMP + H+ + KDO-lipid IV(A)  (cytosol)
   Rhea 28069, 28067; KEGG R04658; MetaNetX MNXR101683

7. (R)-3-Hydroxytetradecanoly-[acyl-carrier-protein]:UDP-N-acetyl-glucosamine 3-O-(3-hydroxytetradecanoyl)transferase, EC 2.3.1.129
   UDP-N-acetylglucosamine + H+ + HMA -> UDP-3-O-(beta-hydroxymyristoyl)-N-acetylglucosamine + ACP  (cytosol)
   Rhea 13928, 13926; KEGG R04567; MetaNetX MNXR105028

8. UDP-3-O-[(3R)-3-hydroxymyristoyl]-N-acetylglucosamine amidohydrolase, EC 3.5.1.108
   UDP-3-O-(beta-hydroxymyristoyl)-N-acetylglucosamine + H2O -> Acetate + UDP-3-O-(beta-hydroxymyristoyl)-D-glucosamine  (cytosol)
   Rhea 25210, 25212; KEGG R04587; MetaNetX MNXR142041, MNXR105110

9. (3R)-3-hydroxymyristoyl-[acyl-carrier protein]:UDP-3-O-[(3R)-3-hydroxymyristoyl]-alpha-D-glucosamine N-acetyltransferase, EC 2.3.1.191
   UDP-3-O-(beta-hydroxymyristoyl)-D-glucosamine + HMA -> UDP-2,3-bis(3-hydroxytetradecanoyl)glucosamine + ACP  (cytosol)
   Rhea 17820, 17818; KEGG R04550; MetaNetX MNXR142219, MNXR138889

10. UDP-2,3-bis(3-hydroxytetradecanoyl)glucosamine:2,3-bis-(3-hydroxytetradecanoyl)-alpha-D-glucosaminyl-1-phosphate 2,3-bis(3-hydroxytetradecanoyl)-glucosaminyltransferase, EC 2.4.1.182
   UDP-2,3-bis(3-hydroxytetradecanoyl)glucosamine + Lipid X -> UDP + Lipid A disaccharide  (cytosol)
   Rhea 22671, 22669; KEGG R04606; MetaNetX MNXR101119

11. ATP:2,3,2',3'-tetrakis(3-hydroxytetradecanoyl)-D-glucosaminyl-beta-D-1,6-glucosaminyl-alpha-phosphate 4-O'-phosphotransferase, EC 2.7.1.130
   Lipid A disaccharide + ATP -> Lipid IV(A) + ADP + H+  (cytosol)
   Rhea 20703, 20701; KEGG R04657; MetaNetX MNXR104762

12. UDP-2,3-bis[(3R)-3-hydroxymyristoyl]-alpha-D-glucosamine 2,3-bis[(3R)-3-hydroxymyristoyl]-beta-D-glucosaminyl 1-phosphate phosphohydrolase, EC 3.6.1.54
   H2O + UDP-2,3-bis(3-hydroxytetradecanoyl)glucosamine -> 2 H+ + UMP + Lipid X  (cytosol)
   Rhea 25214, 25216; KEGG R04549; MetaNetX MNXR105170